Path2Models BMID000000142736: Folate biosynthesis
Organism: Mycoplasma hyorhinis (strain MCLD)
6 reactions and 2 genes.
The model assigns no subsystems; reactions are grouped by the KEGG pathway of their KEGG reaction, so a group may be only a fragment of its pathway. Arrows are two-way because the pipeline did not curate directions.

reaction | equation | compartment | EC | gene rule | PMID
MNXR14999_i: dihydrofolate:NAD+ oxidoreductase | H(+) + NADH(2-) + folate <-> dihydrofolate(2-) + NAD(+) | intracellular | 1.5.1.3 | SRH_01825 or SRH_02315 | -
MNXR14705_i: 5,6,7,8-tetrahydrofolate:NAD+ oxidoreductase | H(+) + NADH(2-) + dihydrofolate(2-) <-> (6S)-5,6,7,8-tetrahydrofolate + NAD(+) | intracellular | 1.5.1.3 | SRH_01825 or SRH_02315 | -
MNXR14706_i: 5,6,7,8-tetrahydrofolate:NAD+ oxidoreductase | 2 H(+) + 2 NADH(2-) + folate <-> (6S)-5,6,7,8-tetrahydrofolate + 2 NAD(+) | intracellular | 1.5.1.3 | SRH_01825 or SRH_02315 | -
MNXR1561_i: 5,6,7,8-tetrahydrofolate:NADP+ oxidoreductase | H(+) + dihydrofolate(2-) + NADPH <-> NADP(+) + (6S)-5,6,7,8-tetrahydrofolate | intracellular | 1.5.1.3 | SRH_01825 or SRH_02315 | -
MNXR2269_i: dihydrofolate:NADP+ oxidoreductase | H(+) + NADPH + folate <-> dihydrofolate(2-) + NADP(+) | intracellular | 1.5.1.3 | SRH_01825 or SRH_02315 | -
MNXR14707_i: 5,6,7,8-tetrahydrofolate:NADP+ oxidoreductase | 2 H(+) + 2 NADPH + folate <-> 2 NADP(+) + (6S)-5,6,7,8-tetrahydrofolate | intracellular | 1.5.1.3 | SRH_01825 or SRH_02315 | -